AGORA2 Klebsiella pneumoniae subsp pneumoniae HS11286: Exchange and demand reactions
Organism: Klebsiella pneumoniae subsp pneumoniae HS11286
1 reaction.

Boundary reactions, extracellular, both ways: mucolactone.